# Biosynthesis of cofactors - Penaeus vannamei (Pacific white shrimp)
KEGG pathway pvm01240
Organism: Penaeus vannamei (Pacific white shrimp) (Eukaryotes > Animals > other Arthropods > Crustaceans)
Projected from a reference pathway through KEGG orthologs, so not all of it need apply to this organism.
Class: Pathway map

[Heme biosynthesis, animals and fungi, glycine => heme (module M00868, complete in this genome)]
1. Glycine => 5-Aminolevulinate. Succinyl-CoA + Glycine <=> 5-Aminolevulinate + CoA + CO2 (R00830, EC 2.3.1.37). Catalysed by 5-aminolevulinate synthase: 113815957, 113829568.
2. 5-Aminolevulinate => Porphobilinogen. 2 5-Aminolevulinate <=> Porphobilinogen + 2 H2O (R00036, EC 4.2.1.24). Catalysed by porphobilinogen synthase: Pbgs (113817756).
3. Porphobilinogen => Hydroxymethylbilane. 4 Porphobilinogen + H2O <=> Hydroxymethylbilane + 4 Ammonia (R00084, EC 2.5.1.61). Catalysed by hydroxymethylbilane synthase: Hmbs (113813301).
4. Hydroxymethylbilane => Uroporphyrinogen III. Hydroxymethylbilane <=> Uroporphyrinogen III + H2O (R03165, EC 4.2.1.75). Catalysed by uroporphyrinogen-III synthase: 113800453.
5. Uroporphyrinogen III => Coproporphyrinogen III. Uroporphyrinogen III <=> Coproporphyrinogen III + 4 CO2 (R03197, EC 4.1.1.37). Catalysed by uroporphyrinogen decarboxylase: Urod (113820346).
6. Coproporphyrinogen III => Protoporphyrinogen IX. Coproporphyrinogen III + Oxygen <=> Protoporphyrinogen IX + 2 CO2 + 2 H2O (R03220, EC 1.3.3.3). Catalysed by coproporphyrinogen III oxidase: Coprox (113824400).
7. Protoporphyrinogen IX => Protoporphyrin. Protoporphyrinogen IX + 3 Oxygen <=> Protoporphyrin + 3 Hydrogen peroxide (R03222, EC 1.3.3.4). Catalysed by protoporphyrinogen/coproporphyrinogen III oxidase: Ppox (113800518).
8. Protoporphyrin => Heme. Protoporphyrin + Fe2+ <=> Heme + 2 H+ (R00310, EC 4.98.1.1). Catalysed by protoporphyrin/coproporphyrin ferrochelatase: FeCH (113803192).

[Adenine ribonucleotide biosynthesis, IMP => ADP,ATP (module M00049, complete in this genome)]
1. IMP => N6-(1,2-Dicarboxyethyl)-AMP. GTP + IMP + L-Aspartate <=> GDP + Orthophosphate + N6-(1,2-Dicarboxyethyl)-AMP (R01135, EC 6.3.4.4). Catalysed by adenylosuccinate synthase: Adss (113819053).
2. N6-(1,2-Dicarboxyethyl)-AMP => AMP. N6-(1,2-Dicarboxyethyl)-AMP <=> Fumarate + AMP (R01083, EC 4.3.2.2). Catalysed by adenylosuccinate lyase: Adsl (113830537).
3. AMP => ADP. ATP + AMP <=> 2 ADP (R00127, EC 2.7.4.3). Catalysed by adenylate kinase: Ak2 (113808989), Ak1 (113817365); adenylate kinase: Ak6 (113819791). Alternatively: Nucleoside triphosphate + AMP <=> NDP + ADP (R00333, EC 2.7.4.10). Catalysed by nucleoside-triphosphate--adenylate kinase: Ak3 (113828992).
4. ADP => ATP. ATP + NDP <=> ADP + Nucleoside triphosphate (R00331, EC 2.7.4.6). Catalysed by nucleoside-diphosphate kinase: nmdyn-D7 (113801277), awd (113809138).

[Pyrimidine ribonucleotide biosynthesis, UMP => UDP/UTP,CDP/CTP (module M00052, complete in this genome)]
1. UMP <=> UDP. ATP + UMP <=> ADP + UDP (R00158, EC 2.7.4.14). Catalysed by UMP-CMP kinase: Cmpk (113816434).
2. UDP <=> UTP. ATP + UDP <=> ADP + UTP (R00156, EC 2.7.4.6). Catalysed by nucleoside-diphosphate kinase: nmdyn-D7, awd.
3. UTP => CTP. ATP + UTP + Ammonia <=> ADP + Orthophosphate + CTP (R00571, EC 6.3.4.2). Catalysed by CTP synthase: Ctps (113828584). Alternatively: ATP + UTP + L-Glutamine + H2O <=> ADP + Orthophosphate + CTP + L-Glutamate (R00573, EC 6.3.4.2). Catalysed by CTP synthase: Ctps.
4. CTP <=> CDP. ATP + CDP <=> ADP + CTP (R00570, EC 2.7.4.6). Catalysed by nucleoside-diphosphate kinase: nmdyn-D7, awd.

[C1-unit interconversion, eukaryotes (module M00141, complete in this genome)]
1. Tetrahydrofolate => 5,10-Methylenetetrahydrofolate. 5,10-Methylenetetrahydrofolate + Glycine + H2O <=> Tetrahydrofolate + L-Serine (R00945, EC 2.1.2.1). Catalysed by glycine hydroxymethyltransferase: Shmt (113819352), 113821646.
2. 5,10-Methylenetetrahydrofolate <=> 5,10-Methenyltetrahydrofolate. 5,10-Methylenetetrahydrofolate + NADP+ <=> 5,10-Methenyltetrahydrofolate + NADPH (R01220, EC 1.5.1.5). Catalysed by methylenetetrahydrofolate dehydrogenase (NADP+) / methenyltetrahydrofolate cyclohydrolase / formyltetrahydrofolate synthetase: pug (113819971). Alternatively: 5,10-Methylenetetrahydrofolate + NAD+ <=> 5,10-Methenyltetrahydrofolate + NADH (R01218, EC 1.5.1.15). Catalysed by methylenetetrahydrofolate dehydrogenase(NAD+) / 5,10-methenyltetrahydrofolate cyclohydrolase: Nmdmc (113813400).
3. 5,10-Methenyltetrahydrofolate <=> 10-Formyltetrahydrofolate. 5,10-Methenyltetrahydrofolate + H2O <=> 10-Formyltetrahydrofolate + H+ (R01655, EC 3.5.4.9). Catalysed by methylenetetrahydrofolate dehydrogenase (NADP+) / methenyltetrahydrofolate cyclohydrolase / formyltetrahydrofolate synthetase: pug; methylenetetrahydrofolate dehydrogenase(NAD+) / 5,10-methenyltetrahydrofolate cyclohydrolase: Nmdmc.
4. 10-Formyltetrahydrofolate => Tetrahydrofolate. Tetrahydrofolate + Formate + ATP <=> ADP + Orthophosphate + 10-Formyltetrahydrofolate (R00943, EC 6.3.4.3). Catalysed by methylenetetrahydrofolate dehydrogenase (NADP+) / methenyltetrahydrofolate cyclohydrolase / formyltetrahydrofolate synthetase: pug.

[Molybdenum cofactor biosynthesis, GTP => molybdenum cofactor (module M00880, complete in this genome)]
1. GTP => (8S)-3',8-Cyclo-7,8-dihydroguanosine 5'-triphosphate. GTP + S-Adenosyl-L-methionine + Reduced acceptor <=> (8S)-3',8-Cyclo-7,8-dihydroguanosine 5'-triphosphate + 5'-Deoxyadenosine + L-Methionine + Acceptor (R09394, EC 4.1.99.22). Catalysed by GTP 3',8-cyclase / cyclic pyranopterin monophosphate synthase: Mocs1 (113823260).
2. (8S)-3',8-Cyclo-7,8-dihydroguanosine 5'-triphosphate => Precursor Z. (8S)-3',8-Cyclo-7,8-dihydroguanosine 5'-triphosphate + H2O <=> Precursor Z + Diphosphate (R11372, EC 4.6.1.17). Catalysed by GTP 3',8-cyclase / cyclic pyranopterin monophosphate synthase: Mocs1.
3. Precursor Z => Molybdopterin. Precursor Z + 2 Thiocarboxy-[sulfur-carrier protein] <=> Molybdopterin + 2 Sulfur-carrier protein (R09395, EC 2.8.1.12). Catalysed by molybdopterin synthase catalytic subunit: 113802125, 113824601.
4. Molybdopterin => Adenylated molybdopterin. ATP + Molybdopterin <=> Diphosphate + Adenylated molybdopterin (R09726, EC 2.7.7.75). Catalysed by gephyrin: 113803235, 138867185.
5. Adenylated molybdopterin => Molybdoenzyme molybdenum cofactor. Adenylated molybdopterin + Molybdate <=> Molybdoenzyme molybdenum cofactor + AMP + H2O (R09735, EC 2.10.1.1). Catalysed by gephyrin: 113803235, 138867185.

[Ascorbate biosynthesis, animals, glucose-1P => ascorbate (module M00129, partly present)]
1. D-Glucose 1-phosphate => UDP-glucose. UTP + D-Glucose 1-phosphate <=> Diphosphate + UDP-glucose (R00289, EC 2.7.7.9). Catalysed by UTP--glucose-1-phosphate uridylyltransferase: 113810483, 113828202.
2. UDP-glucose => UDP-glucuronate. UDP-glucose + H2O + 2 NAD+ <=> UDP-glucuronate + 2 NADH + 2 H+ (R00286, EC 1.1.1.22). Catalysed by UDPglucose 6-dehydrogenase: sgl (113817433).
3. UDP-glucuronate => beta-D-Glucuronoside. UDP-glucuronate + ROH <=> UDP + beta-D-Glucuronoside (R01383, EC 2.4.1.17). Catalysed by glucuronosyltransferase: 113809122, 113810405, 113811597, 113814667, 113815583, 113815619, 113821432, 138866699.
4. beta-D-Glucuronoside => D-Glucuronate. H2O + beta-D-Glucuronoside <=> D-Glucuronate + Alcohol (R01478, EC 3.2.1.31). Catalysed by beta-glucuronidase: 113806111, 113809135, 113809531, 113828353.
5. D-Glucuronate => L-Gulonate. L-Gulonate + NADP+ <=> D-Glucuronate + NADPH + H+ (R01481, EC 1.1.1.2). Catalysed by alcohol dehydrogenase (NADP+): 113800209, 113802089, 113804702, 113804731, 113816554, 113821670, 113827177.
6. L-Gulonate => L-Gulono-1,4-lactone. L-Gulono-1,4-lactone + H2O <=> L-Gulonate (R02933, EC 3.1.1.17). Catalysed by gluconolactonase: 113807875, 113816049, 113826969.
7. L-Gulono-1,4-lactone => Ascorbate. Reaction R03184 then R00647 or R10053. No gene is listed for this step.

[De novo pyrimidine biosynthesis, glutamine (+ PRPP) => UMP (module M00051, partly present)]
1. L-Glutamine => Carbamoyl phosphate. 2 ATP + L-Glutamine + HCO3- + H2O <=> 2 ADP + Orthophosphate + L-Glutamate + Carbamoyl phosphate (R00575, EC 6.3.5.5). Catalysed by carbamoyl-phosphate synthase / aspartate carbamoyltransferase / dihydroorotase: r (113813772).
2. Carbamoyl phosphate => N-Carbamoyl-L-aspartate. Carbamoyl phosphate + L-Aspartate <=> Orthophosphate + N-Carbamoyl-L-aspartate (R01397, EC 2.1.3.2). Catalysed by carbamoyl-phosphate synthase / aspartate carbamoyltransferase / dihydroorotase: r.
3. N-Carbamoyl-L-aspartate => (S)-Dihydroorotate. (S)-Dihydroorotate + H2O <=> N-Carbamoyl-L-aspartate (R01993, EC 3.5.2.3). Catalysed by carbamoyl-phosphate synthase / aspartate carbamoyltransferase / dihydroorotase: r.
4. (S)-Dihydroorotate => Orotate. (S)-Dihydroorotate + Quinone <=> Orotate + Hydroquinone (R01868, EC 1.3.5.2). Catalysed by dihydroorotate dehydrogenase: Dhod (113813572).
5. Orotate + 5-Phospho-alpha-D-ribose 1-diphosphate => Orotidine 5'-phosphate. Orotidine 5'-phosphate + Diphosphate <=> Orotate + 5-Phospho-alpha-D-ribose 1-diphosphate (R01870, EC 2.4.2.10). Catalysed by uridine monophosphate synthetase: r-l (113809398).
6. Orotidine 5'-phosphate => UMP. Orotidine 5'-phosphate <=> UMP + CO2 (R00965, EC 4.1.1.23). Catalysed by uridine monophosphate synthetase: r-l.

[Heme biosynthesis, bacteria, glutamyl-tRNA => coproporphyrin III => heme (module M00926, partly present)]
1. L-Glutamyl-tRNA(Glu) => (S)-4-Amino-5-oxopentanoate. Reaction R04109. No gene is listed for this step.
2. (S)-4-Amino-5-oxopentanoate => 5-Aminolevulinate. Reaction R02272. No gene is listed for this step.
3. 5-Aminolevulinate => Porphobilinogen. Reaction R00036 (Pbgs), as in step 2 of module M00868.
4. Porphobilinogen => Hydroxymethylbilane. Reaction R00084 (Hmbs), as in step 3 of module M00868.
5. Hydroxymethylbilane => Uroporphyrinogen III. Reaction R03165 (113800453), as in step 4 of module M00868.
6. Uroporphyrinogen III => Coproporphyrinogen III. Reaction R03197 (Urod), as in step 5 of module M00868.
7. Coproporphyrinogen III => Coproporphyrin III. Coproporphyrinogen III + 3 Oxygen <=> Coproporphyrin III + 3 Hydrogen peroxide (R04178, EC 1.3.3.15). Catalysed by protoporphyrinogen/coproporphyrinogen III oxidase: Ppox.
8. Coproporphyrin III => Fe-coproporphyrin III. Fe-coproporphyrin III + 2 H+ <=> Coproporphyrin III + Fe2+ (R11329, EC 4.99.1.9). Catalysed by protoporphyrin/coproporphyrin ferrochelatase: FeCH.
9. Fe-coproporphyrin III => Heme. Reaction R11522. No gene is listed for this step.

[Ubiquinone biosynthesis, eukaryotes, 4-hydroxybenzoate + polyprenyl-PP => ubiquinone (module M00128, partly present)]
1. 4-Hydroxybenzoate + all-trans-Polyprenyl diphosphate => 4-Hydroxy-3-polyprenylbenzoate. Reaction R05000. No gene is listed for this step.
2. 4-Hydroxy-3-polyprenylbenzoate => 3,4-Dihydroxy-5-polyprenylbenzoate. 4-Hydroxy-3-polyprenylbenzoate + 2 Reduced [2Fe-2S] ferredoxin + Oxygen + 2 H+ <=> 3,4-Dihydroxy-5-polyprenylbenzoate + 2 Oxidized [2Fe-2S] ferredoxin + H2O (R08770, EC 1.14.15.45). Catalysed by 4-hydroxy-3-polyprenylbenzoate 5-hydroxylase / 2-methoxy-6-polyprenylphenol 4-hydroxylase: Coq6 (113800405).
3. 3,4-Dihydroxy-5-polyprenylbenzoate => 3-Methoxy-4-hydroxy-5-polyprenylbenzoate. 3,4-Dihydroxy-5-polyprenylbenzoate + S-Adenosyl-L-methionine <=> 3-Methoxy-4-hydroxy-5-polyprenylbenzoate + S-Adenosyl-L-homocysteine (R08771, EC 2.1.1.114). Catalysed by polyprenyldihydroxybenzoate methyltransferase / 3-demethylubiquinol 3-O-methyltransferase: 113804873.
4. 3-Methoxy-4-hydroxy-5-polyprenylbenzoate => 2-Polyprenyl-6-methoxyphenol. 3-Methoxy-4-hydroxy-5-polyprenylbenzoate <=> 2-Polyprenyl-6-methoxyphenol + CO2 (R08772, EC 4.1.1.130). Catalysed by 4-hydroxy-3-methoxy-5-polyprenylbenzoate decarboxylase: Coq4 (113826176).
5. 2-Polyprenyl-6-methoxyphenol => 2-Methoxy-6-all-trans-polyprenyl-1,4-benzoquinol. 2-Polyprenyl-6-methoxyphenol + 2 Reduced [2Fe-2S] ferredoxin + Oxygen + 2 H+ <=> 2-Methoxy-6-all-trans-polyprenyl-1,4-benzoquinol + 2 Oxidized [2Fe-2S] ferredoxin + H2O (R13426, EC 1.14.15.46). Catalysed by 4-hydroxy-3-polyprenylbenzoate 5-hydroxylase / 2-methoxy-6-polyprenylphenol 4-hydroxylase: Coq6.
6. 2-Methoxy-6-all-trans-polyprenyl-1,4-benzoquinol => 5-Methoxy-2-methyl-3-(all-trans-polyprenyl)benzene-1,4-diol. Reaction R09737. No gene is listed for this step.
7. 5-Methoxy-2-methyl-3-(all-trans-polyprenyl)benzene-1,4-diol => 2-Polyprenyl-3-methyl-6-methoxy-1,4-benzoquinone. Reaction R13456. No gene is listed for this step.
8. 2-Polyprenyl-3-methyl-6-methoxy-1,4-benzoquinone => 2-Polyprenyl-3-methyl-5-hydroxy-6-methoxy-1,4-benzoquinone. 2-Polyprenyl-3-methyl-6-methoxy-1,4-benzoquinone + NADH + Oxygen <=> 2-Polyprenyl-3-methyl-5-hydroxy-6-methoxy-1,4-benzoquinone + NAD+ + H2O (R13408, EC 1.14.13.253). Catalysed by 3-demethoxyubiquinone 3-hydroxylase (NADH): Coq7 (113810944).
9. 2-Polyprenyl-3-methyl-5-hydroxy-6-methoxy-1,4-benzoquinone => Ubiquinone. 2-Polyprenyl-3-methyl-5-hydroxy-6-methoxy-1,4-benzoquinone + S-Adenosyl-L-methionine <=> Ubiquinone + S-Adenosyl-L-homocysteine (R08781, EC 2.1.1.64). Catalysed by polyprenyldihydroxybenzoate methyltransferase / 3-demethylubiquinol 3-O-methyltransferase: 113804873.

[Lipoic acid biosynthesis, plants and bacteria, octanoyl-ACP => dihydrolipoyl-E2/H (module M00881, partly present)]
1. Octanoyl-[acp] => [Lipoyl-carrier protein E2]-N6-octanoyl-L-lysine. Octanoyl-[acp] + Lipoyl-carrier protein E2 <=> [Lipoyl-carrier protein E2]-N6-octanoyl-L-lysine + Acyl-carrier protein (R12427, EC 2.3.1.181). Catalysed by lipoyltransferase 1: Lipt1 (113822945).
2. [Lipoyl-carrier protein E2]-N6-octanoyl-L-lysine => Enzyme N6-(dihydrolipoyl)lysine. [Lipoyl-carrier protein E2]-N6-octanoyl-L-lysine + [Fe-S] cluster scaffold protein carrying a [4Fe-4S]2+ cluster + 2 S-Adenosyl-L-methionine + 2 Reduced [2Fe-2S] ferredoxin + 8 H+ <=> Enzyme N6-(dihydrolipoyl)lysine + [Fe-S] cluster scaffold protein + 2 Hydrogen sulfide + 4 Fe2+ + 2 L-Methionine + 2 5'-Deoxyadenosine + 2 Oxidized [2Fe-2S] ferredoxin (R12423, EC 2.8.1.8). Catalysed by lipoyl synthase: Las (113825947).
3. From the substrate of step 1: Octanoyl-[acp] => [Glycine cleavage system H]-N6-octanoyl-L-lysine. Reaction R12428. No gene is listed for this step.
4. [Glycine cleavage system H]-N6-octanoyl-L-lysine => Dihydrolipoylprotein. [Glycine cleavage system H]-N6-octanoyl-L-lysine + [Fe-S] cluster scaffold protein carrying a [4Fe-4S]2+ cluster + 2 S-Adenosyl-L-methionine + 2 Reduced [2Fe-2S] ferredoxin + 8 H+ <=> Dihydrolipoylprotein + [Fe-S] cluster scaffold protein + 2 Hydrogen sulfide + 4 Fe2+ + 2 L-Methionine + 2 5'-Deoxyadenosine + 2 Oxidized [2Fe-2S] ferredoxin (R12424, EC 2.8.1.8). Catalysed by lipoyl synthase: Las.

[Glutathione biosynthesis, glutamate => glutathione (module M00118, partly present)]
1. L-Glutamate => gamma-L-Glutamyl-L-cysteine. ATP + L-Glutamate + L-Cysteine <=> ADP + Orthophosphate + gamma-L-Glutamyl-L-cysteine (R00894, EC 6.3.2.2). Catalysed by glutamate---cysteine ligase catalytic subunit: Gclc (113802161).
2. gamma-L-Glutamyl-L-cysteine => Glutathione. ATP + gamma-L-Glutamyl-L-cysteine + Glycine <=> ADP + Orthophosphate + Glutathione (R00497, EC 6.3.2.3). Catalysed by glutathione synthase: 113822762.

[Further reactions]
  L-Glutamate => L-Glutamyl-tRNA(Glu). tRNA(Glu) + L-Glutamate + ATP <=> L-Glutamyl-tRNA(Glu) + Diphosphate + AMP (R05578, EC 6.1.1.17). Catalysed by glutamyl-tRNA synthetase: GluRS-m (113803623); bifunctional glutamyl/prolyl-tRNA synthetase: GluProRS (113826345).
  Malonyl-[acp] methyl ester => 3-Ketoglutaryl-[acp] methyl ester. Malonyl-[acp] methyl ester + Malonyl-[acyl-carrier protein] <=> 3-Ketoglutaryl-[acp] methyl ester + CO2 + Acyl-carrier protein (R10115, EC 2.3.1.179). Catalysed by 3-oxoacyl-[acyl-carrier-protein] synthase II: 113807128.
  Glutaryl-[acp] methyl ester => 3-Ketopimeloyl-[acp] methyl ester. Glutaryl-[acp] methyl ester + Malonyl-[acyl-carrier protein] <=> 3-Ketopimeloyl-[acp] methyl ester + CO2 + Acyl-carrier protein (R10119, EC 2.3.1.179). Catalysed by 3-oxoacyl-[acyl-carrier-protein] synthase II: 113807128.
  Riboflavin => FMN. ATP + Riboflavin <=> ADP + FMN (R00549, EC 2.7.1.26). Catalysed by riboflavin kinase: Rfk (113801170).
  FMN => FAD. ATP + FMN <=> Diphosphate + FAD (R00161, EC 2.7.7.2). Catalysed by FAD synthetase: 113808255, 113811785.
  Cob(II)yrinate a,c diamide => Adenosyl cobyrinate a,c diamide. 2 ATP + 2 Cob(II)yrinate a,c diamide + [Reduced NADPH---hemoprotein reductase] <=> 2 Triphosphate + 2 Adenosyl cobyrinate a,c diamide + [Oxidized NADPH---hemoprotein reductase] (R12184, EC 2.5.1.17). Catalysed by cob(I)alamin adenosyltransferase: 113824347.
  L-Tryptophan => L-Formylkynurenine. L-Tryptophan + Oxygen <=> L-Formylkynurenine (R00678, EC 1.13.11.11). Catalysed by tryptophan 2,3-dioxygenase: v (113802329).
  3-Hydroxy-L-kynurenine => 3-Hydroxyanthranilate. 3-Hydroxy-L-kynurenine + H2O <=> 3-Hydroxyanthranilate + L-Alanine (R02668, EC 3.7.1.3). Catalysed by kynureninase: 113801213, 113802637, 138862392.
  Deamino-NAD+ => NAD+. ATP + Deamino-NAD+ + L-Glutamine + H2O <=> AMP + Diphosphate + NAD+ + L-Glutamate (R00257, EC 6.3.5.1). Catalysed by NAD+ synthase (glutamine-hydrolysing): 113802814, Nadsyn (113806737).
  D-Mannose 6-phosphate <=> D-Mannose 1-phosphate (R01818, EC 5.4.2.8). Catalysed by phosphomannomutase: Pmm2 (138867549).
  D-Mannose 1-phosphate => GDP-mannose. GTP + D-Mannose 1-phosphate <=> Diphosphate + GDP-mannose (R00885, EC 2.7.7.13). Catalysed by mannose-1-phosphate guanylyltransferase: Gmppa (113813433), Gmppb (113828573).
  Dihydropteroate => Dihydrofolate. ATP + Dihydropteroate + L-Glutamate <=> ADP + Orthophosphate + Dihydrofolate (R02237, EC 6.3.2.17). Catalysed by folylpolyglutamate synthase: 113807674.
  2-Oxo-3-hydroxy-4-phosphobutanoate <=> O-Phospho-4-hydroxy-L-threonine. O-Phospho-4-hydroxy-L-threonine + 2-Oxoglutarate <=> 2-Oxo-3-hydroxy-4-phosphobutanoate + L-Glutamate (R05085, EC 2.6.1.52). Catalysed by phosphoserine aminotransferase: 113801308.
  Pyridoxine phosphate => Pyridoxal phosphate. Pyridoxine phosphate + Oxygen <=> Hydrogen peroxide + Pyridoxal phosphate (R00278, EC 1.4.3.5). Catalysed by pyridoxamine 5'-phosphate oxidase: 113818076.
  (R)-4'-Phosphopantothenoyl-L-cysteine => Pantetheine 4'-phosphate. (R)-4'-Phosphopantothenoyl-L-cysteine <=> Pantetheine 4'-phosphate + CO2 (R03269, EC 4.1.1.36). Catalysed by phosphopantothenoylcysteine decarboxylase: Ppcdc (113825068).
  Pantetheine 4'-phosphate => Dephospho-CoA. ATP + Pantetheine 4'-phosphate <=> Diphosphate + Dephospho-CoA (R03035, EC 2.7.7.3). Catalysed by phosphopantetheine adenylyltransferase / dephospho-CoA kinase: Ppat-Dpck (113826136).
  Thiamin monophosphate => Thiamine. Thiamin monophosphate + H2O <=> Thiamine + Orthophosphate (R02135, EC 3.1.3.1). Catalysed by alkaline phosphatase: 113803202, 113805774, 113808552, 113808761, 113812874, 113814091, 113814759, 113817521, 138863794.
  Thiamine => Thiamin diphosphate. ATP + Thiamine <=> AMP + Thiamin diphosphate (R00619, EC 2.7.6.2). Catalysed by thiamine pyrophosphokinase: 113808694.
  L-Aspartate => Iminoaspartate. L-Aspartate + NAD+ <=> Iminoaspartate + NADH + H+ (R07410, EC 1.4.1.21). Catalysed by aspartate dehydrogenase: 113814917.
  L-Aspartate => Iminoaspartate. L-Aspartate + NADP+ <=> Iminoaspartate + NADPH + H+ (R07407, EC 1.4.1.21). Catalysed by aspartate dehydrogenase: 113814917.
  L-Valine <=> 3-Methyl-2-oxobutanoic acid. L-Valine + 2-Oxoglutarate <=> 3-Methyl-2-oxobutanoic acid + L-Glutamate (R01214, EC 2.6.1.42). Catalysed by branched-chain amino acid aminotransferase: Bcat (113821444).
  Pantothenate => D-4'-Phosphopantothenate. ATP + Pantothenate <=> ADP + D-4'-Phosphopantothenate (R03018, EC 2.7.1.33). Catalysed by type II pantothenate kinase: fbl (113819409).
  Dephospho-CoA => CoA. ATP + Dephospho-CoA <=> ADP + CoA (R00130, EC 2.7.1.24). Catalysed by phosphopantetheine adenylyltransferase / dephospho-CoA kinase: Ppat-Dpck.
  3-Aminopropanal => beta-Alanine. 3-Aminopropanal + NAD+ + H2O <=> beta-Alanine + NADH + H+ (R00904, EC 1.2.1.3). Catalysed by aldehyde dehydrogenase (NAD+): 113803075, Aldh (113813438), 113823713.
  Dihydrolipoylprotein => Enzyme N6-(dihydrolipoyl)lysine. Dihydrolipoylprotein + Lipoyl-carrier protein E2 <=> Glycine cleavage system H + Enzyme N6-(dihydrolipoyl)lysine (R12432, EC 2.3.1.204). Catalysed by lipoyltransferase 1: Lipt1.
  7,8-Dihydroneopterin 3'-triphosphate => 7,8-Dihydroneopterin. 7,8-Dihydroneopterin 3'-triphosphate + 3 H2O <=> 7,8-Dihydroneopterin + 3 Orthophosphate (R04620, EC 3.1.3.1). Catalysed by alkaline phosphatase: 113803202, 113805774, 113808552, 113808761, 113812874, 113814091, 113814759, 113817521, 138863794.
  Vitamin K1 epoxide => Phylloquinone. Phylloquinone + Oxidized dithiothreitol + H2O <=> Vitamin K1 epoxide + Dithiothreitol (R03511, EC 1.17.4.4). Catalysed by vitamin-K-epoxide reductase (warfarin-sensitive): Vkor (113823507).
  Heme => Heme O. Heme + H2O + trans,trans-Farnesyl diphosphate <=> Heme O + Diphosphate (R07411, EC 2.5.1.141). Catalysed by heme o synthase: 113809740.
  Heme O => Heme A. Heme O + H2O + 2 Acceptor <=> Heme A + 2 Reduced acceptor (R07412, EC 1.17.99.9). Catalysed by heme a synthase: 113812230.
  7,8-Dihydroneopterin 3'-triphosphate => 6-Pyruvoyltetrahydropterin. 7,8-Dihydroneopterin 3'-triphosphate <=> 6-Pyruvoyltetrahydropterin + Triphosphate (R04286, EC 4.2.3.12). Catalysed by 6-pyruvoyltetrahydropterin/6-carboxytetrahydropterin synthase: pr (113823282).
  6-Pyruvoyltetrahydropterin => Tetrahydrobiopterin. Tetrahydrobiopterin + 2 NADP+ <=> 6-Pyruvoyltetrahydropterin + 2 NADPH + 2 H+ (R08208, EC 1.1.1.153). Catalysed by sepiapterin reductase: 113806643.
  2,3-Epoxymenaquinone => Menaquinone. 2,3-Epoxymenaquinone + Dithiothreitol <=> Menaquinone + Oxidized dithiothreitol + H2O (R09992, EC 1.17.4.4). Catalysed by vitamin-K-epoxide reductase (warfarin-sensitive): Vkor.
  NAD+ => NADP+. ATP + NAD+ <=> ADP + NADP+ (R00104, EC 2.7.1.23). Catalysed by NAD+ kinase: Nadk2 (113810958), 113825607.
  Tetrahydrofolate <=> THF-L-glutamate. ATP + Tetrahydrofolate + L-Glutamate <=> ADP + Orthophosphate + THF-L-glutamate (R00942, EC 6.3.2.17). Catalysed by folylpolyglutamate synthase: 113807674.
  Enzyme N6-(dihydrolipoyl)lysine <=> Enzyme N6-(lipoyl)lysine. Enzyme N6-(dihydrolipoyl)lysine + NAD+ <=> Enzyme N6-(lipoyl)lysine + NADH + H+ (R07618, EC 1.8.1.4). Catalysed by dihydrolipoyl dehydrogenase: 113821421, 113826467.
  Pyridoxal <=> Pyridoxal phosphate. Pyridoxal phosphate + H2O <=> Pyridoxal + Orthophosphate (R00173, EC 3.1.3.74). Catalysed by pyridoxal phosphate phosphatase PHOSPHO2: 113815557.
  Pyridoxal <=> Pyridoxal phosphate. ATP + Pyridoxal <=> ADP + Pyridoxal phosphate (R00174, EC 2.7.1.35). Catalysed by pyridoxine kinase: Pdxk (113803988).
  L-Methionine => S-Adenosyl-L-methionine. Orthophosphate + Diphosphate + S-Adenosyl-L-methionine <=> ATP + L-Methionine + H2O (R00177, EC 2.5.1.6). Catalysed by S-adenosylmethionine synthetase: 113800273, 113803973, 113825091.
  Nicotinate => Nicotinate D-ribonucleotide. Nicotinate D-ribonucleotide + Diphosphate + ADP + Orthophosphate <=> Nicotinate + 5-Phospho-alpha-D-ribose 1-diphosphate + ATP + H2O + H+ (R01724, EC 6.3.4.21). Catalysed by nicotinate phosphoribosyltransferase: Naprt (113803079).
  Cob(I)alamin => Cobamide coenzyme. ATP + Cob(I)alamin <=> Triphosphate + Cobamide coenzyme (R01492, EC 2.5.1.17). Catalysed by cob(I)alamin adenosyltransferase: 113824347.
  Biopterin => Tetrahydrobiopterin. Tetrahydrobiopterin + 2 NADP+ <=> Biopterin + 2 NADPH + 2 H+ (R01812, EC 1.5.1.33). Catalysed by pteridine reductase: 113812901, 113816341.
  Pyridoxine <=> Pyridoxine phosphate. ATP + Pyridoxine <=> ADP + Pyridoxine phosphate (R01909, EC 2.7.1.35). Catalysed by pyridoxine kinase: Pdxk.
  Pyridoxine <=> Pyridoxine phosphate. Pyridoxine + Orthophosphate <=> Pyridoxine phosphate + H2O (R01911, EC 3.1.3.74). Catalysed by pyridoxal phosphate phosphatase PHOSPHO2: 113815557.
  Retinol <=> Retinal. Retinol + NAD+ <=> Retinal + NADH + H+ (R02124, EC 1.1.1.105). Catalysed by all-trans-retinol dehydrogenase (NAD+): 113800547, 113807126, 113807853, 113817581.
  3-(4-Hydroxyphenyl)pyruvate => Homogentisate. 3-(4-Hydroxyphenyl)pyruvate + Oxygen <=> Homogentisate + CO2 (R02521, EC 1.13.11.27). Catalysed by 4-hydroxyphenylpyruvate dioxygenase: 113815686.
  L-Cysteine => [Enzyme]-S-sulfanylcysteine. [Enzyme]-cysteine + L-Cysteine <=> [Enzyme]-S-sulfanylcysteine + L-Alanine (R07460, EC 2.8.1.7). Catalysed by cysteine desulfurase: Nfs1 (113826837).
  Retinol <=> Retinal. Retinol + NADP+ <=> Retinal + NADPH + H+ (R08379, EC 1.1.1.300). Catalysed by retinol dehydrogenase 12: 113805662, 113810731, 113810738, 113817096, 113818454, 113820579, 113820580, 113826886.
  Biopterin => 7,8-Dihydrobiopterin. 7,8-Dihydrobiopterin + NADP+ <=> Biopterin + NADPH + H+ (R12644, EC 1.5.1.33). Catalysed by pteridine reductase: 113812901, 113816341.
  7,8-Dihydrobiopterin => Tetrahydrobiopterin. Tetrahydrobiopterin + NADP+ <=> 7,8-Dihydrobiopterin + NADPH + H+ (R11765, EC 1.5.1.33). Catalysed by pteridine reductase: 113812901, 113816341.
  THF-polyglutamate <=> THF-polyglutamate. ATP + THF-polyglutamate(n) + L-Glutamate <=> ADP + Orthophosphate + THF-polyglutamate(n+1) (R04241, EC 6.3.2.17). Catalysed by folylpolyglutamate synthase: 113807674.
  THF-polyglutamate => Tetrahydrofolate. THF-polyglutamate + (n-1) H2O <=> Tetrahydrofolate + (n-1) L-Glutamate (R04242, EC 3.4.19.9). Catalysed by gamma-glutamyl hydrolase: 113807057, 113828929, 113829328.

[Modules complete in this genome]
  Adenine ribonucleotide biosynthesis, IMP => ADP,ATP (M00049)
  Pyrimidine ribonucleotide biosynthesis, UMP => UDP/UTP,CDP/CTP (M00052)
  C1-unit interconversion, eukaryotes (M00141)
  Heme biosynthesis, animals and fungi, glycine => heme (M00868)
  Molybdenum cofactor biosynthesis, GTP => molybdenum cofactor (M00880)
